Lactobacillus paracasei subsp. paracasei Lpp74 (Tjmoutinho/Lactobacillus): Drug metabolism - cytochrome P450
Organism: Lacticaseibacillus paracasei subsp. paracasei Lpp74
3 reactions and 2 genes.
The model file names no subsystems; reactions are grouped by the subsystem or pathway that their identifiers have in BiGG, VMH, KEGG or MetaCyc, so a group may be only a fragment of its pathway.

1. 4-hydroxy-5-phenyltetrahydro-1,3-oxazin-2-one:NAD+ oxidoreductase (rxn11838_c), EC 1.1.1.1
   NAD + 4-Hydroxy-5-phenyltetrahydro-1,3-oxazin-2-one ⇌ NADH + H+ + 5-Phenyl-1,3-oxazinane-2,4-dione  (cytosol)
   Genes: 1256199_._3_._peg_._1093 or 1256199_._3_._peg_._1433

2. alcophosphamide:NAD+ oxidoreductase (rxn11809_c), EC 1.1.1.1
   NADH + H+ + Aldophosphamide ⇌ NAD + Alcophosphamide  (cytosol)
   Genes: 1256199_._3_._peg_._1093 or 1256199_._3_._peg_._1433

3. 2-phenyl-1,3-propanediol monocarbamate:NAD+ oxidoreductase (rxn11834_c), EC 1.1.1.1
   NAD + 2-Phenyl-1,3-propanediol monocarbamate ⇌ NADH + H+ + 3-Carbamoyl-2-phenylpropionaldehyde  (cytosol)
   Genes: 1256199_._3_._peg_._1093 or 1256199_._3_._peg_._1433